One subsystem of SRR9205911.asm1 (Gibbons-Lab/2021_microbiome_course_data), a genome-scale metabolic model of an organism or community that the file does not name: 90 reactions and 77 genes.
The model file names no subsystems; reactions are grouped by the subsystem or pathway that their identifiers have in BiGG, VMH, KEGG or MetaCyc, so a group may be only a fragment of its pathway.

1. 4-aminobenzoate synthase, EC 4.1.3.38
   4-amino-4-deoxychorismate → 4-Aminobenzoate + H+ + Pyruvate  (cytosol)
   Genes: k141_26_6 or k141_44_153

2. Dihydropteroate synthase, EC 2.5.1.15
   4-Aminobenzoate + 6-hydroxymethyl-dihydropterin pyrophosphate → Dihydropteroate + Diphosphate  (cytosol)
   Genes: k141_43_204

3. Dihydrofolate synthase, EC 6.3.2.12, 6.3.2.17
   ATP + Dihydropteroate + L-Glutamate → ADP + 7,8-Dihydrofolate + H+ + Phosphate  (cytosol)
   Genes: k141_57_47

4. Dihydrofolate reductase, EC 1.5.1.3
   7,8-Dihydrofolate + H+ + Nicotinamide adenine dinucleotide phosphate - reduced ⇌ Nicotinamide adenine dinucleotide phosphate + 5,6,7,8-Tetrahydrofolate  (cytosol)
   Genes: k141_1_100 or k141_1_101 or k141_43_204 or k141_49_57

5. 1-deoxy-D-xylulose 5-phosphate synthase, EC 2.2.1.7
   Glyceraldehyde 3-phosphate + H+ + Pyruvate → CO2 + 1-deoxy-D-xylulose 5-phosphate  (cytosol)
   Genes: k141_57_159

6. 1-deoxy-D-xylulose reductoisomerase, EC 1.1.1.267
   1-deoxy-D-xylulose 5-phosphate + H+ + Nicotinamide adenine dinucleotide phosphate - reduced → 2-C-methyl-D-erythritol 4-phosphate + Nicotinamide adenine dinucleotide phosphate  (cytosol)
   Genes: k141_43_190

7. 2-C-methyl-D-erythritol 4-phosphate cytidylyltransferase, EC 2.7.7.60
   2-C-methyl-D-erythritol 4-phosphate + CTP + H+ → 4-(cytidine 5'-diphospho)-2-C-methyl-D-erythritol + Diphosphate  (cytosol)
   Genes: k141_61_65

8. 4-(cytidine 5'-diphospho)-2-C-methyl-D-erythritol kinase, EC 2.7.1.148
   4-(cytidine 5'-diphospho)-2-C-methyl-D-erythritol + ATP → 2-phospho-4-(cytidine 5'-diphospho)-2-C-methyl-D-erythritol + ADP + H+  (cytosol)
   Genes: k141_61_48

9. 2-C-methyl-D-erythritol 2,4-cyclodiphosphate synthase, EC 4.6.1.12
   2-phospho-4-(cytidine 5'-diphospho)-2-C-methyl-D-erythritol → 2-C-methyl-D-erythritol 2,4-cyclodiphosphate + CMP  (cytosol)
   Genes: k141_55_233

10. 2C-methyl-D-erythritol 2,4 cyclodiphosphate dehydratase
   2-C-methyl-D-erythritol 2,4-cyclodiphosphate + Nicotinamide adenine dinucleotide - reduced → 1-hydroxy-2-methyl-2-(E)-butenyl 4-diphosphate + H2O + Nicotinamide adenine dinucleotide  (cytosol)
   Genes: k141_57_126

11. 1-hydroxy-2-methyl-2-(E)-butenyl 4-diphosphate reductase (dmpp), EC 1.17.1.2
   1-hydroxy-2-methyl-2-(E)-butenyl 4-diphosphate + H+ + Nicotinamide adenine dinucleotide - reduced → Dimethylallyl diphosphate + H2O + Nicotinamide adenine dinucleotide  (cytosol)
   Genes: k141_57_345 or k141_57_42

12. Dimethylallyltranstransferase, EC 2.5.1.1
   Dimethylallyl diphosphate + Isopentenyl diphosphate → Geranyl diphosphate + Diphosphate  (cytosol)
   Genes: k141_52_169 or k141_57_117

13. Geranyltranstransferase, EC 2.5.1.10
   Geranyl diphosphate + Isopentenyl diphosphate → Farnesyl diphosphate + Diphosphate  (cytosol)
   Genes: k141_47_15 or k141_52_169 or k141_57_117

14. Octaprenyl pyrophosphate synthase, EC 2.5.1.90
   Farnesyl diphosphate + 5 Isopentenyl diphosphate → All-trans-Octaprenyl diphosphate + 5 Diphosphate  (cytosol)
   Genes: k141_52_169

15. 1,4-dihydroxy-2-naphthoate octaprenyltransferase, EC 2.5.1.74
   1,4-Dihydroxy-2-naphthoate + H+ + All-trans-Octaprenyl diphosphate → 2-Demethylmenaquinol 8 + CO2 + Diphosphate  (cytosol)
   Genes: k141_52_159 and k141_55_71

16. S-adenosylmethione:2-demthylmenaquinole methyltransferase (menaquinone 8), EC 2.1.1.163
   2-Demethylmenaquinol 8 + S-Adenosyl-L-methionine → S-Adenosyl-L-homocysteine + H+ + Menaquinol 8  (cytosol)
   Genes: k141_52_62

17. Hydroxybenzoate octaprenyltransferase, EC 2.5.1.39
   4-Hydroxybenzoate + All-trans-Octaprenyl diphosphate → 3-Octaprenyl-4-hydroxybenzoate + Diphosphate  (cytosol)
   Genes: k141_55_71

18. Octaprenyl-hydroxybenzoate decarboxylase, EC 4.1.1.98
   3-Octaprenyl-4-hydroxybenzoate + H+ → 2-Octaprenylphenol + CO2  (cytosol)
   Genes: k141_13_23 or k141_52_159

19. 2-Octaprenylphenol hydroxylase
   2-Octaprenylphenol + 0.5 O2 → 2-Octaprenyl-6-hydroxyphenol  (cytosol)

20. Undecaprenyl diphosphate synthase, EC 2.5.1.31
   Farnesyl diphosphate + 8 Isopentenyl diphosphate + H+ → 8 Diphosphate + Undecaprenyl diphosphate  (cytosol)
   Genes: k141_47_15 or (k141_47_15 and k141_52_169)

21. 1-hydroxy-2-methyl-2-(E)-butenyl 4-diphosphate reductase (ipdp), EC 1.17.1.2
   1-hydroxy-2-methyl-2-(E)-butenyl 4-diphosphate + H+ + Nicotinamide adenine dinucleotide - reduced → H2O + Isopentenyl diphosphate + Nicotinamide adenine dinucleotide  (cytosol)
   Genes: k141_57_345 or k141_57_42

22. Pyridoxine 5'-phosphate synthase
   1-deoxy-D-xylulose 5-phosphate + Nicotinamide adenine dinucleotide + O-Phospho-4-hydroxy-L-threonine → CO2 + 2 H2O + H+ + Nicotinamide adenine dinucleotide - reduced + Pyridoxine 5'-phosphate + Phosphate  (cytosol)
   Genes: k141_47_17 or k141_57_332

23. Pyridoxine 5'-phosphate oxidase (anaerboic
   Nicotinamide adenine dinucleotide + Pyridoxine 5'-phosphate → H+ + Nicotinamide adenine dinucleotide - reduced + Pyridoxal 5'-phosphate  (cytosol)

24. D-alanine transaminase
   D-Alanine + Pyridoxal 5'-phosphate → Pyridoxamine 5'-phosphate + Pyruvate  (cytosol)
   Genes: k141_49_58

25. Alanine transaminase
   L-Alanine + Pyridoxal 5'-phosphate → Pyridoxamine 5'-phosphate + Pyruvate  (cytosol)
   Genes: k141_49_58

26. Pyridoxal 5-phosphate synthase, EC 4.3.3.6
   Glyceraldehyde 3-phosphate + L-Glutamine + D-Ribulose 5-phosphate ⇌ L-Glutamate + 3 H2O + H+ + Phosphate + Pyridoxal 5'-phosphate  (cytosol)

27. Glutamyl-tRNA synthetase, EC 6.1.1.17, 6.1.1.24
   ATP + L-Glutamate + TRNA (Glu) → AMP + L-Glutamyl-tRNA(Glu) + Diphosphate  (cytosol)
   Genes: k141_51_4 or k141_9_34

28. Glutamyl-tRNA reductase, EC 1.2.1.70
   L-Glutamyl-tRNA(Glu) + H+ + Nicotinamide adenine dinucleotide phosphate - reduced → L-Glutamate 1-semialdehyde + Nicotinamide adenine dinucleotide phosphate + TRNA (Glu)  (cytosol)

29. GSEALD
   L-Glutamate 1-semialdehyde + H2O + Nicotinamide adenine dinucleotide phosphate → L-Glutamate + 2 H+ + Nicotinamide adenine dinucleotide phosphate - reduced  (cytosol)

30. O-Phospho-4-hydroxy-L-threonine:2-oxoglutarate aminotransferase, EC 2.6.1.52
   L-Glutamate + 2-Oxo-3-hydroxy-4-phosphobutanoate ⇌ 2-Oxoglutarate + O-Phospho-4-hydroxy-L-threonine  (cytosol)
   Genes: k141_55_159

31. 2-succinyl-5-enolpyruvyl-6-hydroxy-3-cyclohexene-1-carboxylate synthase, EC 2.2.1.9
   2-Oxoglutarate + H+ + Isochorismate → 2-succinyl-5-enolpyruvyl-6-hydroxy-3-cyclohexene-1-carboxylate + CO2  (cytosol)

32. 2-succinyl-6-hydroxy-2,4-cyclohexadiene 1-carboxylate synthase, EC 4.2.99.20
   2-succinyl-5-enolpyruvyl-6-hydroxy-3-cyclohexene-1-carboxylate → 2-Succinyl-6-hydroxy-2,4-cyclohexadiene-1-carboxylate + Pyruvate  (cytosol)
   Genes: k141_47_6

33. O-succinylbenzoate-CoA synthase, EC 4.2.1.113
   2-Succinyl-6-hydroxy-2,4-cyclohexadiene-1-carboxylate → H2O + O-Succinylbenzoate  (cytosol)

34. O-succinylbenzoate-CoA ligase, EC 6.2.1.26
   ATP + Coenzyme A + O-Succinylbenzoate → AMP + Diphosphate + O-Succinylbenzoyl-CoA  (cytosol)
   Genes: k141_55_73

35. Naphthoate synthase, EC 4.1.3.36
   O-Succinylbenzoyl-CoA → Coenzyme A + 1,4-Dihydroxy-2-naphthoate  (cytosol)

36. 4-Hydroxy-L-threonine synthase, EC 4.2.3.1
   H2O + O-Phospho-4-hydroxy-L-threonine → 4-Hydroxy-L-threonine + Phosphate  (cytosol)
   Genes: k141_73_33

37. Thiazole phosphate synthesis
   ATP + L-Cysteine + 1-deoxy-D-xylulose 5-phosphate + L-Tyrosine → 4-Hydroxy-benzyl alcohol + 4-Methyl-5-(2-phosphoethyl)-thiazole + L-Alanine + AMP + CO2 + H2O + H+ + Diphosphate  (cytosol)

38. Thiamine-phosphate diphosphorylase, EC 2.5.1.3
   2-Methyl-4-amino-5-hydroxymethylpyrimidine diphosphate + 4-Methyl-5-(2-phosphoethyl)-thiazole + H+ → Diphosphate + Thiamin monophosphate  (cytosol)

39. Thiamine-phosphate kinase, EC 2.7.4.16
   ATP + Thiamin monophosphate → ADP + Thiamine diphosphate  (cytosol)
   Genes: k141_57_352 or k141_8_55 or k141_9_7

40. Thiamin pyrophosphatase, EC 3.6.1.-, 3.6.1.15
   H2O + Thiamine diphosphate → H+ + Phosphate + Thiamin monophosphate  (cytosol)
   Genes: k141_44_138

41. Aspartate 1-decarboxylase, EC 4.1.1.11, 4.1.1.15
   L-Aspartate + H+ → Beta-Alanine + CO2  (cytosol)
   Genes: k141_43_114 or k141_61_73

42. Pantothenate synthase, EC 6.3.2.1
   Beta-Alanine + ATP + (R)-Pantoate → AMP + H+ + (R)-Pantothenate + Diphosphate  (cytosol)
   Genes: k141_61_72

43. Pantothenate kinase, EC 2.7.1.33
   ATP + (R)-Pantothenate → D-4'-Phosphopantothenate + ADP + H+  (cytosol)
   Genes: k141_13_10

44. Phosphopantothenate-cysteine ligase, EC 6.3.2.5
   D-4'-Phosphopantothenate + CTP + L-Cysteine → N-((R)-4-Phosphopantothenoyl)-L-cysteine + CMP + H+ + Diphosphate  (cytosol)
   Genes: k141_57_393

45. Phosphopantothenoylcysteine decarboxylase, EC 4.1.1.36
   N-((R)-4-Phosphopantothenoyl)-L-cysteine + H+ → CO2 + Pantetheine 4'-phosphate  (cytosol)
   Genes: k141_57_393

46. Pantetheine-phosphate adenylyltransferase, EC 2.7.7.3
   ATP + H+ + Pantetheine 4'-phosphate → Dephospho-CoA + Diphosphate  (cytosol)
   Genes: k141_58_133

47. Dephospho-CoA kinase, EC 2.7.1.24
   ATP + Dephospho-CoA → ADP + Coenzyme A + H+  (cytosol)
   Genes: k141_43_205

48. L-aspartate oxidase
   L-Aspartate + Ubiquinone-8 → H+ + Iminoaspartate + Ubiquinol-8  (cytosol)
   Genes: k141_57_375

49. Quinolinate synthase, EC 2.5.1.72
   Dihydroxyacetone phosphate + Iminoaspartate → 2 H2O + Phosphate + Quinolinate  (cytosol)
   Genes: k141_44_150

50. Nicotinate-nucleotide diphosphorylase (carboxylating), EC 2.4.2.19
   2 H+ + 5-Phospho-alpha-D-ribose 1-diphosphate + Quinolinate → CO2 + Nicotinate D-ribonucleotide + Diphosphate  (cytosol)
   Genes: k141_14_26

51. L-aspartate oxidase
   L-Aspartate + Menaquinone 8 → H+ + Iminoaspartate + Menaquinol 8  (cytosol)
   Genes: k141_57_375

52. L-aspartate oxidase, EC 1.5.99
   L-Aspartate + Fumarate → H+ + Iminoaspartate + Succinate  (cytosol)
   Genes: k141_57_375

53. L-aspartate oxidase, EC 1.4.3.16
   L-Aspartate + O2 → Hydrogen peroxide + H+ + Iminoaspartate  (cytosol)
   Genes: k141_57_375

54. Chorismate pyruvate lyase, EC 4.1.3.40
   Chorismate → 4-Hydroxybenzoate + Pyruvate  (cytosol)

55. 3,4-Dihydroxy-2-butanone-4-phosphate synthase, EC 4.1.99.12
   D-Ribulose 5-phosphate → 3,4-dihydroxy-2-butanone 4-phosphate + Formate  (cytosol)
   Genes: k141_55_144

56. Riboflavin synthase, EC 2.5.1.78, 2.5.1.9
   4-(1-D-Ribitylamino)-5-aminouracil + 3,4-dihydroxy-2-butanone 4-phosphate → 6,7-Dimethyl-8-(1-D-ribityl)lumazine + 2 H2O + Phosphate  (cytosol)
   Genes: k141_57_307 or k141_61_33 or (k141_57_307 and k141_61_33)

57. Riboflavin synthase, EC 2.5.1.9
   2 6,7-Dimethyl-8-(1-D-ribityl)lumazine → 4-(1-D-Ribitylamino)-5-aminouracil + Riboflavin C17H20N4O6  (cytosol)
   Genes: k141_57_307 or k141_61_33 or (k141_57_307 and k141_61_33)

58. Riboflavin kinase, EC 2.7.1.26
   ATP + Riboflavin C17H20N4O6 → ADP + FMN C17H19N4O9P + H+  (cytosol)
   Genes: k141_55_28 or k141_61_76

59. FMN adenylyltransferase, EC 2.7.7.2
   ATP + FMN C17H19N4O9P + H+ → Flavin adenine dinucleotide oxidized + Diphosphate  (cytosol)
   Genes: k141_55_28 or k141_61_76

60. FMN reductase, EC 1.5.1.-, 1.5.1.36, 1.5.1.39, 1.5.1.41, 1.5.1.42
   FMN C17H19N4O9P + H+ + Nicotinamide adenine dinucleotide - reduced → Reduced FMN + Nicotinamide adenine dinucleotide  (cytosol)
   Genes: k141_52_57

61. FMN reductase, EC 1.5.1.-, 1.5.1.38, 1.5.1.39
   FMN C17H19N4O9P + H+ + Nicotinamide adenine dinucleotide phosphate - reduced → Reduced FMN + Nicotinamide adenine dinucleotide phosphate  (cytosol)
   Genes: k141_52_57 or k141_55_111

62. Erythrose 4-phosphate dehydrogenase, EC 1.2.1.72
   D-Erythrose 4-phosphate + H2O + Nicotinamide adenine dinucleotide ⇌ 4-Phospho-D-erythronate + 2 H+ + Nicotinamide adenine dinucleotide - reduced  (cytosol)
   Genes: k141_0_28

63. Erythronate 4-phosphate (4per) dehydrogenase, EC 1.1.1.290
   4-Phospho-D-erythronate + Nicotinamide adenine dinucleotide ⇌ H+ + Nicotinamide adenine dinucleotide - reduced + 2-Oxo-3-hydroxy-4-phosphobutanoate  (cytosol)
   Genes: k141_1_149 or k141_55_116

64. GDP diphosphokinase, EC 2.7.6.5
   ATP + GDP → AMP + H+ + Guanosine 3',5'-bis(diphosphate)  (cytosol)
   Genes: k141_52_115 or k141_55_195

65. Guanosine-3',5'-bis(diphosphate) 3'-diphosphatase, EC 3.1.7.2
   H2O + Guanosine 3',5'-bis(diphosphate) → GDP + Diphosphate  (cytosol)
   Genes: k141_55_195 or k141_55_63

66. Glutathione oxidoreductase, EC 1.8.1.7
   Oxidized glutathione + H+ + Nicotinamide adenine dinucleotide phosphate - reduced ⇌ 2 Reduced glutathione + Nicotinamide adenine dinucleotide phosphate  (cytosol)
   Genes: k141_32_1

67. Glutathione hydralase (periplasmic), EC 3.4.19.13
   Reduced glutathione + H2O → Cys Gly + L-Glutamate  (periplasm)

68. GTP cyclohydrolase I, EC 3.5.4.16
   GTP + H2O → 2-Amino-4-hydroxy-6-(erythro-1,2,3-trihydroxypropyl)dihydropteridine triphosphate + Formate + H+  (cytosol)
   Genes: k141_44_139

69. Dihydroneopterin triphosphate pyrophosphatase, EC 3.6.1.67
   2-Amino-4-hydroxy-6-(erythro-1,2,3-trihydroxypropyl)dihydropteridine triphosphate + H2O → Dihydroneopterin monophosphate + H+ + Diphosphate  (cytosol)
   Genes: k141_1_181 or k141_57_93 or k141_8_20

70. Dihydroneopterin monophosphate dephosphorylase, EC 3.6.1.-
   Dihydroneopterin monophosphate + H2O → Dihydroneopterin + Phosphate  (cytosol)
   Genes: k141_1_181 or k141_57_93 or k141_8_20 or k141_9_44

71. Dihydroneopterin aldolase reversible, EC 4.1.2.25
   Dihydroneopterin ⇌ 6-hydroxymethyl dihydropterin + Glycolaldehyde  (cytosol)
   Genes: k141_15_1

72. 6-hydroxymethyl-dihydropterin pyrophosphokinase, EC 2.7.6.3
   6-hydroxymethyl dihydropterin + ATP → 6-hydroxymethyl-dihydropterin pyrophosphate + AMP + H+  (cytosol)
   Genes: k141_44_211

73. GTP cyclohydrolase II (25drapp), EC 3.5.4.25
   GTP + 3 H2O → 2,5-Diamino-6-(ribosylamino)-4-(3H)-pyrimidinone 5'-phosphate + Formate + 2 H+ + Diphosphate  (cytosol)
   Genes: k141_55_144

74. Diaminohydroxyphosphoribosylaminopryrimidine deaminase (25drapp), EC 3.5.4.26
   2,5-Diamino-6-(ribosylamino)-4-(3H)-pyrimidinone 5'-phosphate + H2O + H+ → 5-Amino-6-(5'-phosphoribosylamino)uracil + Ammonium  (cytosol)

75. 5-amino-6-(5-phosphoribosylamino)uracil reductase, EC 1.1.1.193
   5-Amino-6-(5'-phosphoribosylamino)uracil + H+ + Nicotinamide adenine dinucleotide phosphate - reduced → 5-Amino-6-(5'-phosphoribitylamino)uracil + Nicotinamide adenine dinucleotide phosphate  (cytosol)
   Genes: k141_54_7

76. Pyrimidine phosphatase, EC 3.1.3.-, 3.1.3.104
   5-Amino-6-(5'-phosphoribitylamino)uracil + H2O → 4-(1-D-Ribitylamino)-5-aminouracil + Phosphate  (cytosol)
   Genes: k141_57_307 and k141_61_33

77. GTP diphosphokinase, EC 2.7.6.5
   ATP + GTP → AMP + Guanosine 3'-diphosphate 5'-triphosphate + H+  (cytosol)
   Genes: k141_52_115 or k141_55_195

78. Guanosine 3'-diphosphate 5'-triphosphate 3'-diphosphatase, EC 3.1.7.2
   Guanosine 3'-diphosphate 5'-triphosphate + H2O → GTP + Diphosphate  (cytosol)
   Genes: k141_55_195 or k141_55_63

79. Isochorismate synthase, EC 5.4.4.2
   Chorismate ⇌ Isochorismate  (cytosol)

80. L threonine kinase, EC 2.7.1.177
   ATP + L-Threonine → ADP + H+ + L-Threonine O-3-phosphate  (cytosol)
   Genes: k141_55_217

81. 3-methyl-2-oxobutanoate hydroxymethyltransferase, EC 2.1.2.11
   3-Methyl-2-oxobutanoate + H2O + 5,10-Methylenetetrahydrofolate → 2-Dehydropantoate + 5,6,7,8-Tetrahydrofolate  (cytosol)
   Genes: k141_9_31

82. 2-dehydropantoate 2-reductase, EC 1.1.1.169
   2-Dehydropantoate + H+ + Nicotinamide adenine dinucleotide phosphate - reduced → Nicotinamide adenine dinucleotide phosphate + (R)-Pantoate  (cytosol)
   Genes: k141_73_28

83. NAD diphosphatase, EC 3.6.1.22, 3.6.1.9
   H2O + Nicotinamide adenine dinucleotide → AMP + 2 H+ + NMN  (cytosol)
   Genes: k141_43_160 or k141_59_3

84. Nicotinamide-nucleotide adenylyltransferase, EC 2.7.7.1, 2.7.7.18
   ATP + H+ + NMN → Nicotinamide adenine dinucleotide + Diphosphate  (cytosol)
   Genes: k141_55_162

85. Nicotinamide-nucleotide amidase, EC 3.5.1.42
   H2O + NMN → Ammonium + Nicotinate D-ribonucleotide  (cytosol)
   Genes: k141_1_151

86. NAD kinase, EC 2.7.1.23
   ATP + Nicotinamide adenine dinucleotide → ADP + H+ + Nicotinamide adenine dinucleotide phosphate  (cytosol)
   Genes: k141_47_16

87. NAD nucleosidase, EC 3.2.2.5, 3.2.2.6, 3.5.1.-
   H2O + Nicotinamide adenine dinucleotide → ADPribose + H+ + Nicotinamide  (cytosol)

88. NAD synthase (nh3), EC 6.3.1.5, 6.3.5.1
   ATP + Deamino-NAD+ + Ammonium → AMP + H+ + Nicotinamide adenine dinucleotide + Diphosphate  (cytosol)
   Genes: k141_32_35 or k141_8_44

89. 4-amino-2-methyl-5-phosphomethylpyrimidine synthetase
   5-amino-1-(5-phospho-D-ribosyl)imidazole + H2O + Nicotinamide adenine dinucleotide → 4-Amino-2-methyl-5-phosphomethylpyrimidine + 2 Formate + 3 H+ + Nicotinamide adenine dinucleotide - reduced  (cytosol)

90. Phosphomethylpyrimidine kinase, EC 2.7.4.7
   4-Amino-2-methyl-5-phosphomethylpyrimidine + ATP → 2-Methyl-4-amino-5-hydroxymethylpyrimidine diphosphate + ADP  (cytosol)

Genes: k141_73_33, k141_26_6, k141_44_153, k141_49_58, k141_52_62, k141_54_7, k141_43_114, k141_61_73, k141_57_375, k141_61_48, k141_55_144, k141_1_100, k141_1_101, k141_43_204, k141_49_57, k141_57_47, k141_52_159, k141_55_71, k141_15_1, k141_52_169, k141_57_117, k141_57_345, k141_57_42, k141_1_181, k141_57_93, k141_8_20, k141_9_44, k141_43_205, k141_73_28, k141_43_190, k141_57_159, k141_0_28, k141_55_28, k141_61_76, k141_52_57, k141_55_111, k141_52_115, k141_55_195, k141_55_63, k141_51_4, k141_9_34, k141_47_15, k141_32_1, k141_44_139, k141_44_211, k141_55_217, k141_57_126, k141_55_233, k141_61_65, k141_9_31, k141_43_160, k141_59_3, k141_47_16, k141_32_35, k141_8_44, k141_55_162, k141_1_151, k141_14_26, k141_55_159, k141_13_23, k141_61_72, k141_47_17, k141_57_332, k141_1_149, k141_55_116, k141_57_307, k141_61_33, k141_13_10, k141_57_393, k141_58_133, k141_44_150, k141_47_6, k141_55_73, k141_44_138, k141_57_352, k141_8_55, k141_9_7

Subsystem: Cofactor and Prosthetic Group Biosynthesis